KBase model GCF_000214375.1: genome-scale metabolic model of Treponema primitia ZAS-2

The model has 1025 reactions, 1015 metabolites and 658 genes. Metabolites by compartment: cytosol 928, extracellular space 87.
The model file names no subsystems; reactions are grouped by the subsystem or pathway that their identifiers have in BiGG, VMH, KEGG or MetaCyc, so a group may be only a fragment of its pathway.

Subsystems (reactions, genes):
- Reactions with no subsystem: 196, 171
- Exchange and demand reactions: 90, 0
- Glycerophospholipid metabolism: 79, 8
- Pyrimidine metabolism: 51, 39
- Transport: 47, 73
- Purine metabolism: 46, 41
- Transport, Inner Membrane: 35, 69
- Porphyrin and chlorophyll metabolism: 28, 17
- Fatty acid biosynthesis: 22, 10
- Phenylalanine, tyrosine and tryptophan biosynthesis: 19, 16
- Glycolysis / Gluconeogenesis: 19, 21
- Lipopolysaccharide biosynthesis: 18, 2
- Glycine, serine and threonine metabolism: 17, 19
- Cysteine and methionine metabolism: 15, 17
- Arginine and proline metabolism: 13, 9
- Terpenoid backbone biosynthesis: 13, 7
- Nicotinate and nicotinamide metabolism: 13, 12
- Ubiquinone and other terpenoid-quinone biosynthesis: 13, 6
- Pantothenate and CoA biosynthesis: 11, 8
- Amino sugar and nucleotide sugar metabolism: 11, 18
- Starch and sucrose metabolism: 10, 10
- Alanine, aspartate and glutamate metabolism: 10, 18
- Lipopolysaccharide Biosynthesis / Recycling: 10, 0
- Histidine metabolism: 9, 7
- Riboflavin metabolism: 9, 1
- Pentose phosphate pathway: 8, 16
- One carbon pool by folate: 8, 5
- Valine, leucine and isoleucine biosynthesis: 8, 8
- Fructose and mannose metabolism: 7, 7
- Streptomycin biosynthesis: 7, 10
- Pentose and glucuronate interconversions: 7, 7
- Vitamin B6 metabolism: 7, 6
- Folate biosynthesis: 7, 3
- Cofactor and Prosthetic Group Biosynthesis: 6, 7
- Citrate cycle (TCA cycle): 6, 5
- Inorganic Ion Transport and Metabolism: 6, 7
- Glyoxylate and dicarboxylate metabolism: 6, 8
- Pyruvate metabolism: 6, 5
- Lysine biosynthesis: 6, 2
- Peptidoglycan biosynthesis: 5, 3
- Oxidative Phosphorylation: 5, 5
- Inositol phosphate metabolism: 5, 4
- Fatty acid elongation: 5, 1
- Valine, leucine and isoleucine degradation: 5, 2
- Propanoate metabolism: 5, 4
- Thiamine metabolism: 5, 2
- Galactose metabolism: 4, 12
- Biotin metabolism: 4, 5
- Lysine degradation: 3, 2
- Methane metabolism: 3, 2
- Alternate Carbon Metabolism: 3, 9
- Transport, extracellular: 3, 2
- Phenylalanine metabolism: 3, 4
- beta-Alanine metabolism: 3, 1
- D-Glutamine and D-glutamate metabolism: 3, 3
- Glutathione metabolism: 3, 4
- Fatty Acid Degradation: 3, 1
- Cysteine Metabolism: 2, 4
- Taurine and hypotaurine metabolism: 2, 2
- Carbon fixation in photosynthetic organisms: 2, 7
- Sulfur metabolism: 2, 1
- adenosylcobalamin biosynthesis II (aerobic): 2, 1
- D-Alanine metabolism: 2, 3
- Nitrogen metabolism: 2, 3
- Glycerolipid metabolism: 2, 3
- long-chain fatty acid activation: 2, 3
- Lipid A-core biosynthesis (E. coli K-12): 2, 0
- superpathway of chorismate metabolism: 2, 0
- Biosynthesis of siderophore group nonribosomal peptides: 1, 1
- S-adenosyl-L-methionine cycle I: 1, 1
- (aminomethyl)phosphonate degradation: 1, 1
- Transport, Vacuolar: 1, 0
- Purine and Pyrimidine Biosynthesis: 1, 2
- catechol degradation to beta-ketoadipate: 1, 1
- Lipoic acid metabolism: 1, 1
- rubber biosynthesis: 1, 1
- molybdenum cofactor biosynthesis: 1, 1
- ATP biosynthesis: 1, 4
- Carbohydrates and related molecules: 1, 2
- Butanoate metabolism: 1, 3
- enterobacterial common antigen biosynthesis: 1, 2
- Selenocompound metabolism: 1, 1
- Phosphonate and phosphinate metabolism: 1, 1
- Methionine and cysteine metabolism: 1, 1
- Central Metabolism: 1, 3
- Channel-type facilitator: 1, 2
- Inositol Metabolism: 1, 1
- Nucleotide Metabolism: 1, 1
- Aminobenzoate degradation: 1, 1
- superpathway of histidine, purine, and pyrimidine biosynthesis: 1, 2
- sedoheptulose bisphosphate bypass: 1, 1
- Transport, periplasmatic: 1, 2
- Fatty acid activation: 1, 3
- Valine, leucine, and isoleucine metabolism: 1, 0
- Threonine and Lysine Metabolism: 1, 0
- Teichoic acid biosynthesis: 1, 0
- Toluene degradation: 1, 0
- L-lysine biosynthesis I: 1, 0
- trehalose biosynthesis I: 1, 0
- L-isoleucine degradation I: 1, 0
- superpathway of (Kdo)2-lipid A biosynthesis: 1, 0
- L-leucine degradation I: 1, 0

Biomass reaction GramNegativeBiomass auto biomass: 35.5403 H2O + 40.1102 ATP + 0.00309647 NAD + 0.00309647 NADP + 0.00309647 CoA + 0.00309647 FAD + 0.00309647 Pyridoxal phosphate + 0.00309647 S-Adenosyl-L-methionine + 0.219088 L-Glutamate + 0.00309647 Heme + 0.00309647 Mn2+ + 0.50987 Glycine + 0.00309647 Zn2+ + 0.427934 L-Alanine + 0.135407 GTP + 0.285438 L-Lysine + 0.200831 L-Aspartate + 0.00309647 GSH + 0.00309647 Sulfate + 0.246697 L-Arginine + 0.0841036 CTP + 0.219088 L-Glutamine + 0.179456 L-Serine + 0.00309647 TPP + 0.00309647 Cu2+ + 0.127801 L-Methionine + 0.0908319 UTP + 0.00309647 Ca2+ + 0.0472019 L-Tryptophan + 0.154519 L-Phenylalanine + 0.120677 L-Tyrosine + 0.0761465 L-Cysteine + 0.00309647 Tetrahydrofolate + 0.00309647 Cl- + 0.375389 L-Leucine + 0.0157642 dATP + 0.00309647 Putrescine + 0.0792636 L-Histidine + 0.184355 L-Proline + 0.200831 L-Asparagine + 0.00309647 Co2+ + 0.352233 L-Valine + 0.211073 L-Threonine + 0.00309647 Calomide + 0.00309647 10-Formyltetrahydrofolate + 0.00309647 K+ + 0.00309647 Riboflavin + 0.0162769 dGTP + 0.00309647 Mg + 0.00309647 Spermidine + 0.241799 L-Isoleucine + 0.00309647 5-Methyltetrahydrofolate + 0.0162769 dCTP + 0.0157642 TTP + 0.00309647 Siroheme + 0.0250106 Bactoprenyl diphosphate + 0.00309647 Fe2+ + 0.00309647 fe3 + 0.00309647 ACP + 0.00309647 2-Demethylmenaquinone 8 + 0.0250106 core oligosaccharide lipid A + 0.00309647 Menaquinone 8 + 0.010648 phosphatidylethanolamine dioctadecanoyl + 0.010648 Phosphatidylglycerol dioctadecanoyl + 0.00309647 Ubiquinone-8 + 0.0250106 Peptidoglycan polymer (n subunits) + 0.010648 Diisoheptadecanoylphosphatidylethanolamine + 0.010648 Dianteisoheptadecanoylphosphatidylethanolamine + 0.010648 Diisoheptadecanoylphosphatidylglycerol + 0.010648 Dianteisoheptadecanoylphosphatidylglycerol + 0.010648 Stearoylcardiolipin (B. subtilis) + 0.010648 Isoheptadecanoylcardiolipin (B. subtilis) + 0.010648 Anteisoheptadecanoylcardiolipin (B. subtilis) + Protein biosynthesis + DNA replication + RNA transcription => 40 ADP + 39.9969 Phosphate + 0.4846 PPi + 40 H+ + 0.00309647 Dimethylbenzimidazole + 0.00309647 Cobinamide + Biomass + 0.00309647 apo-ACP + 0.0250106 Peptidoglycan polymer (n-1 subunits)